One subsystem of Path2Models BMID000000142374, a genome-scale metabolic model of Zymomonas mobilis subsp. mobilis (strain ATCC 10988 / DSM 424 / LMG 404 / NCIMB 8938 / NRRL B-806 / ZM1): 6 reactions and 2 genes.
The model assigns no subsystems; reactions are grouped by the KEGG pathway of their KEGG reaction, so a group may be only a fragment of its pathway. Arrows are two-way because the pipeline did not curate directions.

- H2O + trans-dienelactone <-> H(+) + maleylacetate in the intracellular. 4-carboxymethylenebut-2-en-4-olide lactonohydrolase (EC 3.1.1.45), encoded by Zmob_0006 or Zmob_1203.
- H2O + 4-carboxylatomethylenebut-2-en-4-olide <-> H(+) + maleylacetate in the intracellular. 4-Carboxymethylenebut-2-en-4-olide lactonohydrolase (EC 3.1.1.45), encoded by Zmob_0006 or Zmob_1203.
- H2O + 2,5-dichloro-trans-dienelactone <-> H(+) + 2,5-dichloro-4-oxohex-2-enedioate(2-) in the intracellular. 4-carboxymethylenebut-2-en-4-olide lactonohydrolase (EC 3.1.1.45), encoded by Zmob_0006 or Zmob_1203.
- H2O + cis-2-chloro-4-carboxylatomethylenebut-2-en-1,4-olide <-> H(+) + 2-chloromaleylacetate in the intracellular. R05511 (EC 3.1.1.45), encoded by Zmob_0006 or Zmob_1203.
- H2O + protoanemonin <-> H(+) + cis-Acetylacrylate in the intracellular. Protoanemonin lactonohydrolase (EC 3.1.1.45), encoded by Zmob_0006 or Zmob_1203.
- H2O + 2,3,5-Trichlorodienelactone <-> H(+) + 2,3,5-trichloromaleylacetic acid in the intracellular. 2,3,5-trichlorodienelactone lactonohydrolase (EC 3.1.1.45), encoded by Zmob_0006 or Zmob_1203.

Subsystem: Chlorocyclohexane and chlorobenzene degradation